De Novo Triacylglycerol Biosynthesis TG(14:1(9Z)/18:4(6Z,9Z,12Z,15Z)/22:1(13Z)) (SMP0088595, PW089614)

Organism: Rattus norvegicus
Category: Metabolic
Propagated by homology from PW021961

Description:
A triglyceride (TG, triacylglycerol, TAG, or triacylglyceride) is an ester derived from glycerol and three fatty acids. Triglycerides are the main constituents of body fat in humans and other animals, as well as vegetable fat. They are also present in the blood to enable the bidirectional transference of adipose fat and blood glucose from the liver, and are a major component of human skin oils (Wikipedia). De novo biosynthesis of triglycerides is also known as the phosphatidic acid pathway, and it is mainly associated with the liver and adipose tissue. All membrane-localized enzymes are coloured dark green in the image. First, dihydroxyacetone phosphate (or glycerone phosphate) from glycolysis is used by the cytosolic enzyme glycerol-3-phosphate dehydrogenase [NAD(+)] to synthesize sn-glycerol 3-phosphate. Second, the mitochondrial outer membrane enzyme glycerol-3-phosphate acyltransferase esterifies an acyl-group to the sn-1 position of sn-glycerol 3-phosphate to form 1-acyl-sn-glycerol 3-phosphate (lysophosphatidic acid or LPA). The next three steps are localized to the endoplasmic reticulum membrane. The enzyme 1-acyl-sn-glycerol-3-phosphate acyltransferase converts LPA into phosphatidic acid (1,2-diacyl-sn-glycerol 3-phosphate) by esterifying an acyl-group to the sn-2 position of the glycerol backbone. Next, magnesium-dependent phosphatidate phosphatase catalyzes the conversion of phosphatidic acid into diacylglycerol. Last, the enzyme diacylglycerol O-acyltransferase synthesizes triacylglycerol from diacylglycerol and a fatty acyl-CoA.

Reactions:
1. NADH + Dihydroxyacetone phosphate + Hydrogen Ion => NAD + Glycerol 3-phosphate; catalysed by Glycerol-3-phosphate dehydrogenase [NAD(+)], cytoplasmic (Gpd1l)
2. Myristoleoyl-CoA + Glycerol 3-phosphate => Coenzyme A + LPA(14:1(9Z)/0:0); catalysed by Glycerol-3-phosphate acyltransferase 2, mitochondrial (Gpat2)
3. Transport: LPA(14:1(9Z)/0:0) [Mitochondrial Outer Membrane] => LPA(14:1(9Z)/0:0) [Endoplasmic Reticulum Membrane]
4. LPA(14:1(9Z)/0:0) + Stearidonoyl-CoA => Coenzyme A + PA(14:1(9Z)/18:4(6Z,9Z,12Z,15Z)); catalysed by 1-acylglycerol-3-phosphate O-acyltransferase 1
5. Water + PA(14:1(9Z)/18:4(6Z,9Z,12Z,15Z)) => DG(14:1(9Z)/18:4(6Z,9Z,12Z,15Z)/0:0) + Phosphate; catalysed by Lipin 2
6. DG(14:1(9Z)/18:4(6Z,9Z,12Z,15Z)/0:0) + Erucoyl-CoA => Coenzyme A + TG(14:1(9Z)/18:4(6Z,9Z,12Z,15Z)/22:1(13Z)); catalysed by Diacylglycerol O-acyltransferase (Dgat1)

Linked pathways:
Glycolysis via Dihydroxyacetone phosphate

Proteins:
Glycerol-3-phosphate dehydrogenase [NAD(+)] (Gpd1l, D3ZAP9); Glycerol-3-phosphate acyltransferase 2, mitochondrial (Gpat2, D3ZI76); 1-acylglycerol-3-phosphate O-acyltransferase 1; Lipin 2; Diacylglycerol O-acyltransferase 1 (Dgat1, Q9ERM3)

Metabolites:
Coenzyme A; DG(14:1(9Z)/18:4(6Z,9Z,12Z,15Z)/0:0); Dihydroxyacetone phosphate; Erucoyl-CoA; Glycerol 3-phosphate; Hydrogen Ion; LPA(14:1(9Z)/0:0); Myristoleoyl-CoA; NAD; NADH; PA(14:1(9Z)/18:4(6Z,9Z,12Z,15Z)); Phosphate; Stearidonoyl-CoA; TG(14:1(9Z)/18:4(6Z,9Z,12Z,15Z)/22:1(13Z)); Water